metabolic-reactions (AgileBioFoundry/synelcyc), a genome-scale metabolic model of an organism or community that the file does not name: subsystems with one or two reactions (part 2 of 2)
The model file names no subsystems; reactions are grouped by the subsystem or pathway that their identifiers have in BiGG, VMH, KEGG or MetaCyc, so a group may be only a fragment of its pathway.

pyrimidine nucleobases salvage II
1. Cytosine aminohydrolase (CYTDEAM-RXN), EC 3.5.4.1
   H+ + H2O + cytosine => ammonium + uracil  (CCO-CYTOSOL)

heme a biosynthesis
1. rxn05120 (HEMEOSYN-RXN), EC 2.5.1.-
   heme b + (2E,6E)-farnesyl diphosphate + H2O <=> heme o + diphosphate  (CCO-CYTOSOL)

pyrimidine deoxyribonucleotides de novo biosynthesis II
1. dCTP aminohydrolase (DCTP-DEAM-RXN), EC 3.5.4.13
   H+ + H2O + dCTP => ammonium + dUTP  (CCO-CYTOSOL)

Benzoate degradation
1. 3.7.1.9-RXN (_3.7.1.9-RXN)
   (2Z,4E)-2-hydroxy-6-oxohexa-2,4-dienoate + H2O <=> 2-oxopent-4-enoate + H+ + formate  (CCO-CYTOSOL)

purine nucleobases degradation I (anaerobic)
1. 10-Formyltetrahydrofolate amidohydrolase (FORMYLTHFDEFORMYL-RXN), EC 3.5.1.10
   a 10-formyltetrahydrofolate + H2O => a tetrahydrofolate + formate + H+  (CCO-CYTOSOL)
2. Guanine aminohydrolase (GUANINE-DEAMINASE-RXN), EC 3.5.4.3
   H+ + H2O + guanine <=> ammonium + xanthine  (CCO-CYTOSOL)

nitrate reduction II (assimilatory)
1. ammonia:ferredoxin oxidoreductase (FERREDOXIN--NITRITE-REDUCTASE-RXN), EC 1.7.7.1
   nitrite + 6 a reduced ferredoxin [iron-sulfur] cluster + 8 H+ => ammonium + 2 H2O + 6 an oxidized ferredoxin [iron-sulfur] cluster  (CCO-CYTOSOL)

Galactose metabolism
1. 3.5.1.80-RXN (_3.5.1.80-RXN), EC 3.5.1.25
   H2O + N-acetyl-D-galactosamine 6-phosphate <=> D-galactosamine 6-phosphate + acetate  (CCO-CYTOSOL)

trehalose degradation VI (periplasmic)
1. alpha-D-Glucose 1-epimerase (ALDOSE-1-EPIMERASE-RXN), EC 5.1.3.3
   alpha-D-glucopyranose <=> beta-D-glucopyranose  (CCO-CYTOSOL)

methylerythritol phosphate pathway II
1. (E)-4-hydroxy-3-methylbut-2-en-1-yl-diphosphate:oxidized ferredoxin oxidoreductase (RXN0-882), EC 1.17.7.1
   2-C-methyl-D-erythritol-2,4-cyclodiphosphate + 2 a reduced ferredoxin [iron-sulfur] cluster + H+ => 1-hydroxy-2-methyl-2-(E)-butenyl 4-diphosphate + 2 an oxidized ferredoxin [iron-sulfur] cluster + H2O  (CCO-CYTOSOL)

superpathway of L-serine and glycine biosynthesis I
1. L-O-Phosphoserine phosphohydrolase (RXN0-5114), EC 3.1.3.3
   3-phospho-L-serine + H2O => L-serine + phosphate  (CCO-CYTOSOL)

L-cysteine biosynthesis VII (from S-sulfo-L-cysteine)
1. O3-Acetyl-L-serine acetate-lyase (adding hydrogen sulfide) (SULFOCYS-RXN), EC 2.5.1.47
   O-acetyl-L-serine + thiosulfate <=> H+ + S-sulfo-L-cysteine + acetate  (CCO-CYTOSOL)

anhydromuropeptides recycling I
1. MurNAc-6-P etherase (RXN0-4641), EC 4.2.1.126
   N-acetyl-beta-muramate 6-phosphate + H2O => N-acetyl-D-glucosamine 6-phosphate + (R)-lactate  (CCO-CYTOSOL)

L-cysteine biosynthesis I
1. serine O-acetyltransferase (SERINE-O-ACETTRAN-RXN), EC 2.3.1.30
   L-serine + acetyl-CoA => O-acetyl-L-serine + CoA  (CCO-CYTOSOL)
2. O3-Acetyl-L-serine acetate-lyase (adding hydrogen sulfide) (ACSERLY-RXN), EC 2.5.1.47
   O-acetyl-L-serine + hydrogen sulfide => H+ + L-cysteine + acetate  (CCO-CYTOSOL)

salinosporamide A biosynthesis
1. 5-chloro-5-deoxy-D-ribonate dehydratase (RXN-11717), EC 4.2.1.-
   5-chloro-5-deoxy-D-ribonate <=> 5-chloro-4-hydroxy-2-oxopentanoate + H2O  (CCO-CYTOSOL)

superpathway of phospholipid biosynthesis I (bacteria)
1. CDP diglyceride pyrophosphorylase (CDPDIGLYSYN-RXN), EC 2.7.7.41
   CTP + a 1,2-diacyl-sn-glycerol 3-phosphate + H+ => a CDP-diacylglycerol + diphosphate  (CCO-CYTOSOL)
2. 3-phosphatidyl-1'-glycerol-3'-phosphate synthase (PHOSPHAGLYPSYN-RXN), EC 2.7.8.5
   a CDP-diacylglycerol + sn-glycerol 3-phosphate <=> CMP + 1-(3-sn-phosphatidyl)-sn-glycerol 3-phosphate + H+  (CCO-CYTOSOL)

Glycerophospholipid metabolism
1. 1.1.1.8-RXN (_1.1.1.8-RXN)
   glycerone phosphate + NADH + H+ => sn-glycerol 3-phosphate + NAD+  (CCO-CYTOSOL)

NAD salvage pathway II (PNC IV cycle)
1. Nicotinamide-D-ribonucleotide amidohydrolase (NMNAMIDOHYDRO-RXN), EC 3.5.1.42
   beta-nicotinamide D-ribonucleotide + H2O => ammonium + beta-nicotinate D-ribonucleotide  (CCO-CYTOSOL)

4-chlorocatechol degradation
1. 4-Carboxymethylenebut-2-en-4-olide lactonohydrolase (CARBOXYMETHYLENEBUTENOLIDASE-RXN), EC 3.1.1.45
   H2O + cis-dienelactone => H+ + 2-maleylacetate  (CCO-CYTOSOL)

3-chlorocatechol degradation I (ortho)
1. 4-carboxymethylenebut-2-en-4-olide lactonohydrolase (RXN-9868), EC 3.1.1.45
   trans-dienelactone + H2O => H+ + 2-maleylacetate  (CCO-CYTOSOL)

guadinomine B biosynthesis
1. RXN-16909
   hydrogen carbonate + ATP => carboxyphosphate + ADP  (CCO-CYTOSOL)
2. RXN-16910
   carboxyphosphate + ammonium => carbamate + phosphate + 2 H+  (CCO-CYTOSOL)

Methane metabolism
1. 4-hydroxyphenylpyruvate:5-amino-6-(D-ribitylamino)uracil 4-hydroxybenzyltransferase (RXN-8079), EC 2.5.1.77
   2 S-adenosyl-L-methionine + 5-amino-6-(D-ribitylamino)uracil + 4-hydroxyphenylpyruvate + H2O <=> 7,8-didemethyl-8-hydroxy-5-deazariboflavin + 2 5'-deoxyadenosine + 2 L-methionine + oxalate + ammonium + 3 H+  (CCO-CYTOSOL)
2. 6PFRUCTPHOS-RXN (_6PFRUCTPHOS-RXN), EC 2.7.1.11
   ATP + beta-D-fructofuranose 6-phosphate => H+ + ADP + fructose 1,6-bisphosphate  (CCO-CYTOSOL)

Xylene degradation
1. 2-OH-6-OXOHEPTA-2-4-DIENOATE-HYDR-RXN (_2-OH-6-OXOHEPTA-2-4-DIENOATE-HYDR-RXN), EC 3.7.1.-
   cis,cis-2-hydroxy-6-oxohepta-2,4-dienoate + H2O <=> H+ + 2-oxopent-4-enoate + acetate  (CCO-CYTOSOL)

sucrose degradation V (sucrose alpha-glucosidase)
1. D-Fructose 1-phosphate D-glyceraldehyde-3-phosphate-lyase (RXN-8631), EC 4.1.2.13
   beta-D-fructofuranose 1-phosphate <=> glycerone phosphate + D-glyceraldehyde  (CCO-CYTOSOL)

2-O-alpha-mannosyl-D-glycerate degradation
1. 2-O-alpha-mannosyl-6-phosphate-D-glycerate hydrolase (RXN0-5216), EC 3.2.1.170
   2-O-(6-phospho-alpha-D-mannosyl)-D-glycerate + H2O => D-mannopyranose 6-phosphate + D-glycerate  (CCO-CYTOSOL)

sucrose biosynthesis II
1. SPS (SUCROSE-PHOSPHATE-SYNTHASE-RXN), EC 2.4.1.14
   UDP-alpha-D-glucose + beta-D-fructofuranose 6-phosphate => H+ + sucrose 6F-phosphate + UDP  (CCO-CYTOSOL)
2. Sucrose-6-phosphate phosphohydrolase (SUCROSE-PHOSPHATASE-RXN), EC 3.1.3.24
   sucrose 6F-phosphate + H2O => sucrose + phosphate  (CCO-CYTOSOL)

S-methyl-5-thio-alpha-D-ribose 1-phosphate degradation II
1. O-Acetyl-L-homoserine acetate-lyase (adding methanethiol) (O-ACETYLHOMOSERINE-THIOL-LYASE-RXN), EC 2.5.1.49
   methanethiol + O-acetyl-L-homoserine <=> H+ + acetate + L-methionine  (CCO-CYTOSOL)

L-methionine biosynthesis III
1. Acetyl-CoA:L-homoserine O-acetyltransferase (HOMOSERINE-O-ACETYLTRANSFERASE-RXN), EC 2.3.1.31
   L-homoserine + acetyl-CoA => O-acetyl-L-homoserine + CoA  (CCO-CYTOSOL)
2. O-Acetyl-L-homoserine acetate-lyase (adding methanethiol) (ACETYLHOMOSER-CYS-RXN), EC 2.5.1.49
   O-acetyl-L-homoserine + hydrogen sulfide => H+ + L-homocysteine + acetate  (CCO-CYTOSOL)

monoacylglycerol metabolism (yeast)
1. RXN-15091, EC 2.7.1.174
   2-oleoylglycerol + CTP <=> 1-oleyl-2-lyso-phosphatidate + CDP + H+  (CCO-CYTOSOL)

ethylene biosynthesis I (plants)
1. ATP:L-methione S-adenosyltransferase (S-ADENMETSYN-RXN), EC 2.5.1.6
   ATP + L-methionine + H2O => S-adenosyl-L-methionine + phosphate + diphosphate  (CCO-CYTOSOL)

lipoate biosynthesis and incorporation III (Bacillus)
1. LS (RXN0-949), EC 2.8.1.8
   2 S-adenosyl-L-methionine + a [lipoyl-carrier protein] N6-octanoyl-L-lysine + 2 a sulfurated + 2 a reduced [2Fe-2S] ferredoxin => a [lipoyl-carrier protein]-N6-lipoyl-L-lysine + 2 5'-deoxyadenosine + 2 L-methionine + 2 an unsulfurated + 2 an oxidized [2Fe-2S] ferredoxin  (CCO-CYTOSOL)

Biotin metabolism
1. 2.8.1.6-RXN (_2.8.1.6-RXN)
   2 S-adenosyl-L-methionine + a sulfurated + dethiobiotin + 2 a reduced [2Fe-2S] ferredoxin => an unsulfurated + biotin + 2 5'-deoxyadenosine + 2 L-methionine + 2 an oxidized [2Fe-2S] ferredoxin  (CCO-CYTOSOL)
2. 7KAPSYN-RXN (_7KAPSYN-RXN), EC 2.3.1.47
   H+ + pimeloyl-CoA + L-alanine => CO2 + CoA + 8-amino-7-oxononanoate  (CCO-CYTOSOL)

tRNA-uridine 2-thiolation (bacteria)
1. tRNA (5-methylaminomethyl-2-thiouridylate)-methyltransferase (RXN0-5144), EC 2.1.1.61
   S-adenosyl-L-methionine + a 5-aminomethyl-2-thiouridine34 in tRNA => S-adenosyl-L-homocysteine + a 5-methylaminomethyl-2-thiouridine34 in tRNA + H+  (CCO-CYTOSOL)
2. RXN0-2023, EC 2.8.1.13
   a uridine34 in tRNA + a [TusE sulfur carrier protein]-S-sulfanylcysteine + ATP + a reduced unknown electron carrier => a 2-thiouridine34 in tRNA + a [TusE sulfur carrier protein]-L-cysteine + AMP + diphosphate + an oxidized unknown electron carrier + H+  (CCO-CYTOSOL)

(aminomethyl)phosphonate degradation
1. Pyrophosphate phosphohydrolase (INORGPYROPHOSPHAT-RXN), EC 3.6.1.1
   H2O + diphosphate => H+ + 2 phosphate  (CCO-CYTOSOL)

flavin biosynthesis III (fungi)
1. GTP 7,8-8,9-dihydrolase (pyrophosphate-forming) (GTP-CYCLOHYDRO-II-RXN), EC 3.5.4.25
   3 H2O + GTP => 2 H+ + diphosphate + 2,5-diamino-6-(5-phospho-D-ribosylamino)pyrimidin-4(3H)-one + formate  (CCO-CYTOSOL)

superpathway of acrylonitrile degradation
1. AMID5 (R311-RXN), EC 3.5.1.4
   acrylamide + H2O <=> ammonium + acrylate  (CCO-CYTOSOL)

superpathway of ergosterol biosynthesis I
1. S-Adenosyl-L-methionine:zymosterol C-methyltransferase (RXN3O-178), EC 2.1.1.41
   S-adenosyl-L-methionine + zymosterol => H+ + S-adenosyl-L-homocysteine + fecosterol  (CCO-CYTOSOL)

4-amino-2-methyl-5-diphosphomethylpyrimidine biosynthesis
1. 5-amino-1-(5-phospho-D-ribosyl)imidazole formate-lyase (decarboxylating, 4-amino-2-methyl-5-phosphomethylpyrimidine-forming) (PYRIMSYN1-RXN), EC 4.1.99.17
   S-adenosyl-L-methionine + 5-amino-1-(5-phospho-beta-D-ribosyl)imidazole => 4-amino-2-methyl-5-phosphomethylpyrimidine + 5'-deoxyadenosine + L-methionine + formate + carbon monoxide + 3 H+  (CCO-CYTOSOL)
2. ATP:4-amino-2-methyl-5-phosphomethylpyrimidine phosphotransferase (PYRIMSYN3-RXN), EC 2.7.4.7
   4-amino-2-methyl-5-phosphomethylpyrimidine + ATP => 4-amino-2-methyl-5-diphosphomethylpyrimidine + ADP  (CCO-CYTOSOL)

peptidoglycan biosynthesis III (mycobacteria)
1. RXN-11301, EC 2.4.1.-
   2 decaprenyl-pyrophosphoryl-(N-acetylglucosamine)-N-acetylmuramyl-(pentapeptide) <=> H+ + a peptidoglycan dimer (mycobacteria) + omega, mono-trans,octa-cis-decaprenyl diphosphate  (CCO-CYTOSOL)
2. RXN-11028, EC 2.7.8.-
   UDP-N-acetyl-alpha-D-muramoyl-L-alanyl-gamma-D-glutamyl-meso-2,6-diaminopimeloyl-D-alanyl-D-alanine + trans,octacis-decaprenyl phosphate <=> decaprenyl-diphospho-N-acetylmuramoyl-pentapeptide + UMP  (CCO-CYTOSOL)

spermine biosynthesis
1. S-Adenosyl-L-methionine carboxy-lyase (SAMDECARB-RXN), EC 4.1.1.50
   S-adenosyl-L-methionine + H+ => CO2 + S-adenosyl 3-(methylthio)propylamine  (CCO-CYTOSOL)
2. S-Adenosylmethioninamine:putrescine 3-aminopropyltransferase (SPERMINE-SYNTHASE-RXN), EC 2.5.1.22
   spermidine + S-adenosyl 3-(methylthio)propylamine => H+ + spermine + S-methyl-5'-thioadenosine  (CCO-CYTOSOL)

vitamin E biosynthesis (tocopherols)
1. rxn07332 (RXN-2542), EC 2.1.1.295
   S-adenosyl-L-methionine + 2-methyl-6-phytyl-1,4-benzoquinol => H+ + 2,3-dimethyl-6-phytyl-1,4-benzoquinol + S-adenosyl-L-homocysteine  (CCO-CYTOSOL)

plastoquinol-9 biosynthesis I
1. RXN-2762, EC 2.1.1.295
   S-adenosyl-L-methionine + 2-methyl-6-all-trans-nonaprenyl-1,4-benzoquinol => plastoquinol-9 + S-adenosyl-L-homocysteine + H+  (CCO-CYTOSOL)

spermidine biosynthesis I
1. S-Adenosylmethioninamine:putrescine 3-aminopropyltransferase (SPERMIDINESYN-RXN), EC 2.5.1.16
   putrescine + S-adenosyl 3-(methylthio)propylamine => H+ + spermidine + S-methyl-5'-thioadenosine  (CCO-CYTOSOL)

L-threonine degradation I
1. ATP:acetate phosphotransferase (PROPKIN-RXN), EC 2.7.2.15
   ATP + propanoate <=> ADP + propanoyl phosphate  (CCO-CYTOSOL)

inosine-5'-phosphate biosynthesis II
1. 1-(5-Phospho-D-ribosyl)-5-amino-4-imidazolecarboxylate carboxy-lyase (AIRCARBOXY-RXN), EC 4.1.1.21
   5-amino-1-(5-phospho-beta-D-ribosyl)imidazole + CO2 => 2 H+ + 5-amino-1-(5-phospho-D-ribosyl)imidazole-4-carboxylate  (CCO-CYTOSOL)

sulfate activation for sulfonation
1. ATP:adenylylsulfate 3'-phosphotransferase (ADENYLYLSULFKIN-RXN), EC 2.7.1.25
   adenosine 5'-phosphosulfate + ATP => H+ + 3'-phosphoadenylyl-sulfate + ADP  (CCO-CYTOSOL)

Sulfur metabolism
1. 1.8.4.8-RXN (_1.8.4.8-RXN)
   3'-phosphoadenylyl-sulfate + a reduced thioredoxin => adenosine 3',5'-bisphosphate + sulfite + an oxidized thioredoxin + 2 H+  (CCO-CYTOSOL)

superpathway of (R,R)-butanediol biosynthesis
1. RXN-6081
   (S)-2-acetolactate + an oxidized unknown electron carrier + H+ => diacetyl + CO2 + a reduced unknown electron carrier  (CCO-CYTOSOL)

ascorbate glutathione cycle
1. rxn02280 (RXN-3523)
   2 monodehydroascorbate radical => L-ascorbate + L-dehydro-ascorbate + H+  (CCO-CYTOSOL)
2. L-ascorbate peroxidase (RXN-3521)
   2 L-ascorbate + hydrogen peroxide + 2 H+ => 2 monodehydroascorbate radical + 2 H2O  (CCO-CYTOSOL)

ascorbate recycling (cytosolic)
1. ascorbate oxidase (RXN-10981)
   an oxidized unknown electron carrier + 2 L-ascorbate + 2 H+ => a reduced unknown electron carrier + 2 monodehydroascorbate radical  (CCO-CYTOSOL)

ethylene biosynthesis III (microbes)
1. RXN-12541
   2 oxygen + 2 Fe2+ => 2 superoxide + 2 Fe3+  (CCO-CYTOSOL)

superpathway of coenzyme A biosynthesis III (mammals)
1. ATP:pantothenate 4'-phosphotransferase (PANTOTHENATE-KIN-RXN), EC 2.7.1.33
   (R)-pantothenate + ATP => H+ + (R)-4'-phosphopantothenate + ADP  (CCO-CYTOSOL)
2. (R)-4'-Phosphopantothenate:L-cysteine ligase (RXN66-555), EC 6.3.2.-
   (R)-4'-phosphopantothenate + L-cysteine + ATP => H+ + R-4'-phosphopantothenoyl-L-cysteine + diphosphate + AMP  (CCO-CYTOSOL)

oxidized GTP and dGTP detoxification
1. RXN-11410
   dGTP + 2 hydroxyl radical => 8-oxo-dGTP + H2O  (CCO-CYTOSOL)
2. RXN-11409
   GTP + 2 hydroxyl radical => 8-oxo-GTP + H2O  (CCO-CYTOSOL)

L-ascorbate degradation III
1. RXN-12869
   2 L-dehydro-ascorbate + oxygen => 2 cyclic-2,3-O-oxalyl-L-threonate + 2 H+  (CCO-CYTOSOL)
2. RXN-12872
   cyclic-2,3-O-oxalyl-L-threonate => cyclic- 3,4-O-oxalyl-L-threonate  (CCO-CYTOSOL)

superpathway of pyrimidine ribonucleosides salvage
1. ATP:CMP phosphotransferase (RXN-11832), EC 2.7.4.14, 2.7.4.25
   ATP + CMP => ADP + CDP  (CCO-CYTOSOL)
2. ATP:nucleoside-diphosphate phosphatransferase (CDPKIN-RXN), EC 2.7.4.6
   CDP + ATP => CTP + ADP  (CCO-CYTOSOL)

pyrimidine nucleobases salvage I
1. UMP:pyrophosphate phosphoribosyltransferase (URACIL-PRIBOSYLTRANS-RXN), EC 2.4.2.9
   5-phospho-alpha-D-ribose 1-diphosphate + uracil => diphosphate + UMP  (CCO-CYTOSOL)

diacylglycerol and triacylglycerol biosynthesis
1. diacylglycerol kinase (CTP dependent) (RXN-12959), EC 2.7.1.174
   CTP + a 1,2-diacyl-sn-glycerol <=> CDP + a 1,2-diacyl-sn-glycerol 3-phosphate + H+  (CCO-CYTOSOL)

retinol biosynthesis
1. beta-Carotene:oxygen 15,15'-oxidoreductase (bond-cleaving) (RXN-13374), EC 1.13.11.63
   all-trans-beta-carotene + oxygen => 2 all-trans-retinal  (CCO-CYTOSOL)

L-arginine biosynthesis II (acetyl cycle)
1. N2-Acetyl-L-ornithine:L-glutamate N-acetyltransferase (GLUTAMATE-N-ACETYLTRANSFERASE-RXN), EC 2.3.1.35
   L-glutamate + N-acetyl-L-ornithine => N-acetyl-L-glutamate + L-ornithine  (CCO-CYTOSOL)

superpathway of tetrahydrofolate biosynthesis and salvage
1. 10-Formyltetrahydrofolate:5'-phosphoribosylglycinamide (GART-RXN), EC 2.1.2.2
   a 10-formyltetrahydrofolate + N1-(5-phospho-beta-D-ribosyl)glycinamide => a tetrahydrofolate + N2-formyl-N1-(5-phospho-beta-D-ribosyl)glycinamide + H+  (CCO-CYTOSOL)

methylsalicylate degradation
1. RXNQT-4366, EC 3.1.1.1
   1-O-methylsalicylate + H2O => H+ + salicylate + methanol  (CCO-CYTOSOL)

reductive acetyl coenzyme A pathway I (homoacetogenic bacteria)
1. 5,10-methylenetetrahydrofolate reductase (RXN-5061), EC 1.5.7.1
   a 5,10-methylenetetrahydrofolate + 2 a reduced ferredoxin [iron-sulfur] cluster + 2 H+ => a 5-methyltetrahydrofolate + 2 an oxidized ferredoxin [iron-sulfur] cluster  (CCO-CYTOSOL)
2. Formate:tetrahydrofolate ligase (ADP-forming) (FORMATETHFLIG-RXN), EC 6.3.4.3
   a tetrahydrofolate + ATP + formate => a 10-formyltetrahydrofolate + ADP + phosphate  (CCO-CYTOSOL)

5'-deoxyadenosine degradation I
1. RXN-14304, EC 2.4.2.28
   5'-deoxyadenosine + phosphate <=> 5-deoxy-alpha-ribose 1-phosphate + adenine  (CCO-CYTOSOL)

L-glutamate degradation VII (to butanoate)
1. H2 oxidizing hydrogenase (HYDROG-RXN), EC 1.12.7.2
   H2 + 2 an oxidized ferredoxin [iron-sulfur] cluster <=> 2 a reduced ferredoxin [iron-sulfur] cluster + 2 H+  (CCO-CYTOSOL)

adenine and adenosine salvage I
1. AMP:pyrophosphate phosphoribosyltransferase (ADENPRIBOSYLTRAN-RXN), EC 2.4.2.7
   AMP + diphosphate <=> 5-phospho-alpha-D-ribose 1-diphosphate + adenine  (CCO-CYTOSOL)

lipoate biosynthesis and incorporation I
1. LipB (RXN0-947), EC 2.3.1.181
   an octanoyl-[acp] + a [lipoyl-carrier protein]-L-lysine => a [lipoyl-carrier protein] N6-octanoyl-L-lysine + a soluble [acyl-carrier protein] + H+  (CCO-CYTOSOL)

queuosine biosynthesis II (queuine salvage)
1. Q-insertase (QUEUOSINE-TRNA-RIBOSYLTRANSFERASE-RXN), EC 2.4.2.29
   a guanine34 in tRNA + queuine <=> a queuosine34 in tRNA + guanine  (CCO-CYTOSOL)

3-hydroxypropanoate cycle
1. biotin carboxylase (BIOTIN-CARBOXYL-RXN), EC 6.3.4.14
   a biotinylated [BCCP dimer] + hydrogen carbonate + ATP => phosphate + a carboxylated-biotinylated [BCCP dimer] + ADP + H+  (CCO-CYTOSOL)

alkane biosynthesis I
1. acyl-[acp] reductase (RXN-11706), EC 1.2.1.80
   a long-chain acyl-[acyl-carrier protein] + NAD(P)H + H+ => a long-chain aldehyde + a soluble [acyl-carrier protein] + NAD(P)+  (CCO-CYTOSOL)
2. acyl-ACP synthetase (ACYLACPSYNTH-RXN), EC 6.2.1.20
   a long-chain fatty acid + a soluble [acyl-carrier protein] + ATP => a long-chain acyl-[acyl-carrier protein] + AMP + diphosphate  (CCO-CYTOSOL)

L-cysteine biosynthesis III (from L-homocysteine)
1. CYSTATHIONINE-BETA-SYNTHASE-RXN, EC 4.2.1.22
   L-homocysteine + L-serine => H2O + L-cystathionine  (CCO-CYTOSOL)
2. RXN-14048
   L-cystathionine => H+ + (2Z)-2-aminobut-2-enoate + L-cysteine  (CCO-CYTOSOL)

superpathway of L-cysteine biosynthesis (fungi)
1. Beta-cystathionase (CYSTATHIONINE-BETA-LYASE-RXN), EC 4.4.1.8
   L-cystathionine + H2O => ammonium + pyruvate + L-homocysteine  (CCO-CYTOSOL)

phosphatidate metabolism, as a signaling molecule
1. 1,2-diacylglycerol kinase (ambiguous) (DIACYLGLYKIN-RXN), EC 2.7.1.107
   ATP + a 1,2-diacyl-sn-glycerol <=> H+ + a 1,2-diacyl-sn-glycerol 3-phosphate + ADP  (CCO-CYTOSOL)

L-lysine biosynthesis VI
1. LL-2,6-diaminoheptanedioate:2-oxoglutarate aminotransferase (RXN-7737), EC 2.6.1.83
   L,L-diaminopimelate + 2-oxoglutarate <=> (S)-2,3,4,5-tetrahydrodipicolinate + L-glutamate + H2O + H+  (CCO-CYTOSOL)

ammonia assimilation cycle III
1. L-Glutamate:NADP+ oxidoreductase (transaminating) (GLUTAMATESYN-RXN), EC 1.4.1.13
   2 L-glutamate + NADP+ <=> H+ + L-glutamine + 2-oxoglutarate + NADPH  (CCO-CYTOSOL)
2. L-Glutamate:ammonia ligase (ADP-forming) (GLUTAMINESYN-RXN), EC 6.3.1.2
   ammonium + L-glutamate + ATP => H+ + L-glutamine + ADP + phosphate  (CCO-CYTOSOL)

superpathway of ammonia assimilation (plants)
1. L-glutamate:ferredoxin oxidoreductase (transaminating) (GLUTAMATE-SYNTHASE-FERREDOXIN-RXN), EC 1.4.7.1
   2-oxoglutarate + L-glutamine + 2 a reduced ferredoxin [iron-sulfur] cluster + 2 H+ => 2 an oxidized ferredoxin [iron-sulfur] cluster + 2 L-glutamate  (CCO-CYTOSOL)

L-glutamate biosynthesis III
1. L-Glutamate:NADP+ oxidoreductase (deaminating) (GLUTDEHYD-RXN), EC 1.4.1.4
   L-glutamate + H2O + NADP+ <=> H+ + ammonium + 2-oxoglutarate + NADPH  (CCO-CYTOSOL)

glutathione biosynthesis
1. L-Glutamate:L-cysteine gamma-ligase (ADP-forming) (GLUTCYSLIG-RXN), EC 6.3.2.2
   L-cysteine + L-glutamate + ATP => H+ + gamma-L-glutamyl-L-cysteine + phosphate + ADP  (CCO-CYTOSOL)
2. gamma-L-Glutamyl-L-cysteine:glycine ligase (ADP-forming) (GLUTATHIONE-SYN-RXN), EC 6.3.2.3
   glycine + gamma-L-glutamyl-L-cysteine + ATP => H+ + glutathione + phosphate + ADP  (CCO-CYTOSOL)

C4 photosynthetic carbon assimilation cycle, NAD-ME type
1. L-Aspartate:2-oxoglutarate aminotransferase (RXN-13697), EC 2.6.1.1
   L-aspartate + 2-oxoglutarate <=> L-glutamate + oxaloacetate  (CCO-CYTOSOL)

sulfolactate degradation III
1. L-Cysteate:2-oxoglutarate aminotransferase (RXN-11737), EC 2.6.1.1
   L-cysteate + 2-oxoglutarate <=> 3-sulfopyruvate + L-glutamate  (CCO-CYTOSOL)

GDP-D-perosamine biosynthesis
1. RXN-8953, EC 2.6.1.102
   GDP-alpha-D-perosamine + 2-oxoglutarate <=> GDP-4-dehydro-6-deoxy-alpha-D-mannose + L-glutamate  (CCO-CYTOSOL)

Aminoacyl-tRNA biosynthesis
1. 6.3.5.7-RXN (_6.3.5.7-RXN)
   L-glutamine + an L-glutamyl-[tRNAGln] + ATP + H2O => L-glutamate + an L-glutaminyl-[tRNAGln] + phosphate + ADP + H+  (CCO-CYTOSOL)
2. 6.3.5.6-RXN (_6.3.5.6-RXN)
   L-glutamine + an L-aspartyl-[tRNAAsn] + ATP + H2O => L-glutamate + an L-asparaginyl-[tRNAAsn] + phosphate + ADP + H+  (CCO-CYTOSOL)

L-citrulline biosynthesis
1. L-Glutamine amidohydrolase (GLUTAMIN-RXN), EC 3.5.1.2, 3.5.1.38
   L-glutamine + H2O => L-glutamate + ammonium  (CCO-CYTOSOL)

Vitamin B6 metabolism
1. rxn05116 (RXN-8447)
   (2S)-2-amino-3-oxo-4-phosphonooxybutanoate + H+ => 3-amino-1-hydroxyacetone 1-phosphate + CO2  (CCO-CYTOSOL)
2. Pyridoxamine-5'-phosphate:2-oxoglutarate aminotransferase (RXN0-5240)
   D-alanine + pyridoxal 5'-phosphate <=> pyruvate + pyridoxamine 5'-phosphate  (CCO-CYTOSOL)

L-tyrosine biosynthesis II
1. L-arogenate:2-oxoglutarate aminotransferase (PREPHENATE-TRANSAMINE-RXN), EC 2.6.1.79
   L-arogenate + 2-oxoglutarate <=> prephenate + L-glutamate  (CCO-CYTOSOL)
2. L-arogenate:NAD+ oxidoreductase (RXN-5682), EC 1.3.1.78
   L-arogenate + NADP+ => L-tyrosine + NADPH + CO2  (CCO-CYTOSOL)

N-acetylglutaminylglutamine amide biosynthesis
1. RXN-13456
   N-acetylglutaminylglutamine + L-glutamine <=> N-acetylglutaminylglutamine amide + L-glutamate  (CCO-CYTOSOL)

Lysine biosynthesis
1. 2-AMINOADIPATE-AMINOTRANSFERASE-RXN (_2-AMINOADIPATE-AMINOTRANSFERASE-RXN), EC 2.6.1.39
   L-2-aminoadipate + 2-oxoglutarate <=> L-glutamate + 2-oxoadipate  (CCO-CYTOSOL)

superpathway of photosynthetic hydrogen production
1. NAD(P)H dehydrogenase (plastoquinone) (RXN-12303), EC 1.6.5.2
   a plastoquinone + NAD(P)H + H+ <=> a plastoquinol + NAD(P)+  (CCO-CYTOSOL)

L-asparagine degradation III (mammalian)
1. L-Aspartate:2-oxoglutarate aminotransferase (ASPAMINOTRANS-RXN), EC 2.6.1.1
   L-aspartate + 2-oxoglutarate <=> L-glutamate + oxaloacetate  (CCO-CYTOSOL)

L-alanine biosynthesis I
1. L-Valine:2-oxoglutarate aminotransferase (BRANCHED-CHAINAMINOTRANSFERVAL-RXN), EC 2.6.1.42
   L-glutamate + 3-methyl-2-oxobutanoate => L-valine + 2-oxoglutarate  (CCO-CYTOSOL)
2. L-Valine:pyruvate aminotransferase (VALINE-PYRUVATE-AMINOTRANSFER-RXN), EC 2.6.1.66
   pyruvate + L-valine => L-alanine + 3-methyl-2-oxobutanoate  (CCO-CYTOSOL)

glycogen biosynthesis I (from ADP-D-Glucose)
1. ATP:alpha-D-glucose-1-phosphate adenyltransferase (GLUC1PADENYLTRANS-RXN), EC 2.7.7.27
   H+ + alpha-D-glucopyranose 1-phosphate + ATP => ADP-alpha-D-glucose + diphosphate  (CCO-CYTOSOL)

dissimilatory sulfate reduction I (to hydrogen sufide))
1. ATP:sulfate adenylyltransferase (SULFATE-ADENYLYLTRANS-RXN), EC 2.7.7.4
   H+ + sulfate + ATP => adenosine 5'-phosphosulfate + diphosphate  (CCO-CYTOSOL)

K-252 biosynthesis
1. RXN-10922, EC 1.4.3.-
   L-tryptophan + oxygen => H+ + 2-imino-3-(indol-3-yl)propanoate + hydrogen peroxide  (CCO-CYTOSOL)

O-antigen building blocks biosynthesis (E. coli)
1. UTP:N-acetyl-alpha-D-glucosamine-1-phosphate uridylyltransferase (NAG1P-URIDYLTRANS-RXN), EC 2.7.7.23
   H+ + N-acetyl-alpha-D-glucosamine 1-phosphate + UTP => UDP-N-acetyl-alpha-D-glucosamine + diphosphate  (CCO-CYTOSOL)
2. UDP-D-galactopyranose furanomutase (GALPMUT-RXN), EC 5.4.99.9
   UDP-alpha-D-galactose => UDP-alpha-D-galactofuranose  (CCO-CYTOSOL)

[2Fe-2S] iron-sulfur cluster biosynthesis
1. IscS (RXN-15881), EC 2.8.1.7
   an [L-cysteine desulfurase] + L-cysteine => an S-sulfanyl-[L-cysteine desulfurase] + L-alanine  (CCO-CYTOSOL)

Selenocompound metabolism
1. L-selenocysteine selenide-lyase (L-alanine-forming) (SELENOCYSTEINE-LYASE-RXN), EC 4.4.1.16
   L-selenocysteine + a reduced unknown electron carrier <=> L-alanine + selenide + an oxidized unknown electron carrier + 2 H+  (CCO-CYTOSOL)

oxalate degradation V
1. Oxalate carboxy-lyase (OXALATE-DECARBOXYLASE-RXN), EC 4.1.1.2
   oxalate + H+ => formate + CO2  (CCO-CYTOSOL)

formaldehyde oxidation I
1. rxn11040 (RXN-3341), EC 1.1.1.343
   D-gluconate 6-phosphate + NAD+ <=> D-ribulose 5-phosphate + CO2 + NADH  (CCO-CYTOSOL)

L-serine biosynthesis II
1. L-Serine:pyruvate aminotransferase (SERINE--PYRUVATE-AMINOTRANSFERASE-RXN), EC 2.6.1.51
   pyruvate + L-serine <=> L-alanine + hydroxypyruvate  (CCO-CYTOSOL)

2'-deoxy-alpha-D-ribose 1-phosphate degradation
1. D-deoxyribose 1,5-phosphomutase (D-PPENTOMUT-RXN), EC 5.4.2.7
   2-deoxy-alpha-D-ribose 1-phosphate => 2-deoxy-D-ribose 5-phosphate  (CCO-CYTOSOL)
2. 2-deoxy-D-ribose-5-phosphate acetaldehyde-lyase (DEOXYRIBOSE-P-ALD-RXN), EC 4.1.2.4
   2-deoxy-D-ribose 5-phosphate => acetaldehyde + D-glyceraldehyde 3-phosphate  (CCO-CYTOSOL)

glycine biosynthesis III
1. L-Alanine:glyoxylate aminotransferase (ALANINE--GLYOXYLATE-AMINOTRANSFERASE-RXN), EC 2.6.1.44
   glyoxylate + L-alanine <=> glycine + pyruvate  (CCO-CYTOSOL)

pentose phosphate pathway (non-oxidative branch)
1. Sedoheptulose-7-phosphate:D-glyceraldehyde-3-phosphate (TRANSALDOL-RXN), EC 2.2.1.2
   D-sedoheptulose 7-phosphate + D-glyceraldehyde 3-phosphate <=> beta-D-fructofuranose 6-phosphate + D-erythrose 4-phosphate  (CCO-CYTOSOL)

L-alanine degradation IV
1. L-Alanine:NAD+ oxidoreductase (deaminating) (ALANINE-DEHYDROGENASE-RXN), EC 1.4.1.1
   NAD+ + H2O + L-alanine => H+ + ammonium + NADH + pyruvate  (CCO-CYTOSOL)

L-alanine degradation I
1. L-Alanine racemase (ALARACECAT-RXN), EC 5.1.1.1
   L-alanine => D-alanine  (CCO-CYTOSOL)

L-cysteine degradation II
1. RXN-15129
   L-cysteine => H+ + 2-aminoprop-2-enoate + hydrogen sulfide  (CCO-CYTOSOL)

hydrogen sulfide biosynthesis II (mammalian)
1. L-Cysteine L-homocysteine-lyase (deaminating) (LCYSDESULF-RXN), EC 4.4.1.1, 4.4.1.28
   L-cysteine + H2O => pyruvate + hydrogen sulfide + ammonium  (CCO-CYTOSOL)

cis-zeatin biosynthesis
1. IPP transferase (RXN0-6274), EC 2.5.1.75
   dimethylallyl diphosphate + an adenosine37 in tRNA <=> N6-dimethylallyladenosine37 in tRNA + diphosphate  (CCO-CYTOSOL)

NAD de novo biosynthesis IV (anaerobic)
1. L-aspartate oxidase (RXN-9772), EC 1.5.99.-
   L-aspartate + fumarate <=> H+ + 2-iminosuccinate + succinate  (CCO-CYTOSOL)

docosahexaenoate biosynthesis III (6-desaturase, mammals)
1. RXN-16135, EC 4.2.1.17
   (2E,6Z,9Z,12Z,15Z,18Z,21Z)-tetracosaheptaenoyl-CoA + H2O => (3S)-hydroxy-(6Z,9Z,12Z,15Z,18Z,21Z)-tetracosahexaenoyl-CoA  (CCO-CYTOSOL)
2. RXN-16136, EC 1.1.1.-
   (3S)-hydroxy-(6Z,9Z,12Z,15Z,18Z,21Z)-tetracosahexaenoyl-CoA + NAD+ => 3-oxo-(6Z,9Z,12Z,15Z,18Z,21Z)-tetracosahexaenoyl-CoA + NADH + H+  (CCO-CYTOSOL)

coenzyme B/coenzyme M regeneration I (methanophenazine-dependent)
1. 8-hydroxy-5-deazaflavin-reducing hydrogenase (COENZYME-F420-HYDROGENASE-RXN), EC 1.12.98.1
   an oxidized coenzyme F420 + H2 <=> a reduced coenzyme F420  (CCO-CYTOSOL)

pyruvate fermentation to butanoate
1. (S)-3-Hydroxybutanoyl-CoA:NAD+ oxidoreductase (RXN-11662), EC 1.1.1.35
   (S)-3-hydroxybutanoyl-CoA + NAD+ <=> acetoacetyl-CoA + NADH + H+  (CCO-CYTOSOL)
2. (S)-3-Hydroxybutanoyl-CoA hydro-lyase (RXN-11667), EC 4.2.1.150
   (S)-3-hydroxybutanoyl-CoA <=> H2O + crotonyl-CoA  (CCO-CYTOSOL)

Phenylalanine metabolism
1. Phenylpyruvate keto-enol-isomerase (PHENYLPYRUVATE-TAUTOMERASE-RXN), EC 5.3.2.1
   2-oxo-3-phenylpropanoate => enol-phenylpyruvate  (CCO-CYTOSOL)

L-arginine degradation VII (arginase 3 pathway)
1. L-Arginine amidinohydrolase (ARGINASE-RXN), EC 3.5.3.1
   H2O + L-arginine => urea + L-ornithine  (CCO-CYTOSOL)

L-arginine degradation VIII (arginine oxidase pathway)
1. rxn00398 (ARG-OXIDATION-RXN), EC 1.4.3.2
   L-arginine + oxygen + H2O => ammonium + 5-guanidino-2-oxo-pentanoate + hydrogen peroxide  (CCO-CYTOSOL)

L-arginine degradation IV (arginine decarboxylase/agmatine deiminase pathway)
1. L-Arginine carboxy-lyase (ARGDECARBOX-RXN), EC 4.1.1.19
   H+ + L-arginine => CO2 + agmatine  (CCO-CYTOSOL)

gamma-linolenate biosynthesis II (animals)
1. RXN-9673, EC 6.2.1.3
   linoleate + CoA + ATP => linoleoyl-CoA + diphosphate + AMP  (CCO-CYTOSOL)

CMP-N-acetylneuraminate biosynthesis I (eukaryotes)
1. RXN-9987, EC 3.2.1.183
   UDP-N-acetyl-alpha-D-glucosamine + H2O => N-acetyl-alpha-D-mannosamine + UDP + H+  (CCO-CYTOSOL)

oleate biosynthesis I (plants)
1. acyl coa transferase (c18:1(c9)) (RXN-9644), EC 6.2.1.3
   oleate + CoA + ATP => oleoyl-CoA + AMP + diphosphate  (CCO-CYTOSOL)

phytate degradation I
1. myo-Inositol 1-phosphate phosphahydrolase (RXN0-5408), EC 3.1.3.25
   H2O + 1D-myo-inositol 1-monophosphate => myo-inositol + phosphate  (CCO-CYTOSOL)
2. RXN-10949 (RXN-7253), EC 3.1.3.25
   1D-myo-inositol 2-monophosphate + H2O => myo-inositol + phosphate  (CCO-CYTOSOL)

heterolactic fermentation
1. ATP:D-fructose 6-phosphotransferase (FRUCTOKINASE-RXN), EC 2.7.1.4
   beta-D-fructofuranose + ATP <=> H+ + beta-D-fructofuranose 6-phosphate + ADP  (CCO-CYTOSOL)

fluorene degradation I
1. RXN-7282
   (2E)-2-hydroxypenta-2,4-dienoate <=> 2-oxopent-4-enoate  (CCO-CYTOSOL)

superpathway of D-myo-inositol (1,4,5)-trisphosphate metabolism
1. myo-Inositol 4-phosphate phosphahydrolase (RXN-10952), EC 3.1.3.25
   1D-myo-inositol 4-monophosphate + H2O => myo-inositol + phosphate  (CCO-CYTOSOL)

pyridoxal 5'-phosphate salvage I
1. Pyridoxine 5-phosphate:oxygen oxidoreductase (deaminating) (PNPOXI-RXN), EC 1.4.3.5
   oxygen + pyridoxine 5'-phosphate => hydrogen peroxide + pyridoxal 5'-phosphate  (CCO-CYTOSOL)

myo-inositol biosynthesis
1. 1D-myo-inositol-3-phosphate lyase (isomerizing) (MYO-INOSITOL-1-PHOSPHATE-SYNTHASE-RXN), EC 5.5.1.4
   D-glucopyranose 6-phosphate => 1D-myo-inositol 3-monophosphate  (CCO-CYTOSOL)
2. 1D-myo-Inositol 3-phosphate phosphahydrolase (MYO-INOSITOL-1OR-4-MONOPHOSPHATASE-RXN), EC 3.1.3.25
   1D-myo-inositol 3-monophosphate + H2O => myo-inositol + phosphate  (CCO-CYTOSOL)

UDP-N-acetyl-D-galactosamine biosynthesis I
1. UDP-N-acetyl-D-glucosamine 4-epimerase (UDP-N-ACETYLGLUCOSAMINE-4-EPIMERASE-RXN), EC 5.1.3.7
   UDP-N-acetyl-alpha-D-glucosamine => UDP-N-acetyl-alpha-D-galactosamine  (CCO-CYTOSOL)

UDP-alpha-D-galacturonate biosynthesis I (from UDP-D-glucuronate)
1. UDPglucuronate 4-epimerase (UDP-GLUCURONATE-4-EPIMERASE-RXN), EC 5.1.3.6
   UDP-alpha-D-glucuronate => UDP-alpha-D-galacturonate  (CCO-CYTOSOL)

vitamin B6 degradation
1. Pyridoxal:NAD+ 4-oxidoreductase (PYRIDOXAL-4-DEHYDROGENASE-RXN), EC 1.1.1.107
   pyridoxal + NAD+ <=> 4-pyridoxolactone + NADH + H+  (CCO-CYTOSOL)

biotin biosynthesis II
1. L-lysine:8-amino-7-oxononanoate aminotransferase (RXN-14930), EC 2.6.1.105
   L-lysine + 8-amino-7-oxononanoate <=> (S)-2-amino-6-oxohexanoate + 7,8-diaminopelargonate  (CCO-CYTOSOL)

Glyoxylate and dicarboxylate metabolism
1. 4OH2OXOGLUTARALDOL-RXN (_4OH2OXOGLUTARALDOL-RXN), EC 4.1.3.16
   4-hydroxy-2-oxoglutarate <=> glyoxylate + pyruvate  (CCO-CYTOSOL)

phenazine-1-carboxylate biosynthesis
1. (5S,6S)-6-amino-5-hydroxycyclohexane-1,3-diene-1-carboxyate isomerase (RXN-9031), EC 5.3.3.17
   (5S,6S)-6-amino-5-hydroxycyclohexa-1,3-diene-1-carboxylate <=> (1R,6S)-6-amino-5-oxocyclohex-2-ene-1-carboxylate  (CCO-CYTOSOL)

betanidin degradation
1. RXN-8635, EC 1.11.1.7
   betanidin + hydrogen peroxide <=> betanidin quinone + 2 H2O  (CCO-CYTOSOL)

gliotoxin biosynthesis
1. 3-benzyl-3,6-dihydroxy-6-(hydroxymethyl)-diketopiperazine glutathione S-transferase (RXN-15680), EC 2.5.1.18
   3-benzyl-3,6-dihydroxy-6-(hydroxymethyl)-diketopiperazine + 2 glutathione <=> 3-benzyl-3,6 -bis(glutathione)- 6-(hydroxymethyl)-diketopiperazine + 2 H2O  (CCO-CYTOSOL)

Retinol metabolism
1. 3.1.1.64-RXN (_3.1.1.64-RXN), EC 3.1.1.1
   all-trans-retinyl palmitate + H2O => all-trans-retinol + palmitate + H+  (CCO-CYTOSOL)

Monoterpenoid biosynthesis
1. 4.2.3.26-RXN (_4.2.3.26-RXN)
   geranyl diphosphate + H2O => (3R)-linalool + diphosphate  (CCO-CYTOSOL)

pyrimidine deoxyribonucleotide phosphorylation
1. ATP:CMP phosphotransferase (RXN-7913), EC 2.7.4.13, 2.7.4.14, 2.7.4.25
   ATP + dCMP => ADP + dCDP  (CCO-CYTOSOL)

glycogen degradation I
1. Amylomaltase (maltotriose) (AMYLOMALT-RXN), EC 2.4.1.25
   maltotetraose + D-glucopyranose <=> maltotriose + maltose  (CCO-CYTOSOL)
2. RXN0-5182, EC 2.4.1.1
   maltotetraose + phosphate <=> maltotriose + alpha-D-glucopyranose 1-phosphate  (CCO-CYTOSOL)

phosphopantothenate biosynthesis III (archaebacteria)
1. RXN-15635, EC 2.1.2.11
   5,10-methylene-tetrahydromethanopterin + 3-methyl-2-oxobutanoate + H2O <=> 2-dehydropantoate + tetrahydromethanopterin  (CCO-CYTOSOL)

guanylyl molybdenum cofactor biosynthesis
1. GTP:molybdenum cofactor guanylyltransferase (RXN0-262), EC 2.7.7.77
   H+ + MoO2-molybdopterin cofactor + GTP => guanylyl molybdenum cofactor + diphosphate  (CCO-CYTOSOL)

diethylphosphate degradation
1. RXN-8748, EC 3.1.3.1
   ethylphosphate + H2O => phosphate + ethanol  (CCO-CYTOSOL)

coenzyme M biosynthesis I
1. (R)-2-phospho-3-sulfolactate phosphohydrolase (R229-RXN), EC 3.1.3.71
   (2R)-phospho-3-sulfolactate + H2O => (2R)-3-sulfolactate + phosphate  (CCO-CYTOSOL)